One subsystem of Path2Models BMID000000141798, a genome-scale metabolic model of Colwellia psychrerythraea (strain 34H / ATCC BAA-681): 26 reactions and 20 genes.
The model assigns no subsystems; reactions are grouped by the KEGG pathway of their KEGG reaction, so a group may be only a fragment of its pathway. Arrows are two-way because the pipeline did not curate directions.

- H(+) + 2-methoxy-6-(all-trans-octaprenyl)phenol + S-adenosyl-L-homocysteine <=> S-adenosyl-L-methionine + 3-(all-trans-octaprenyl)benzene-1,2-diol in the intracellular. S-adenosyl-L-methionine:3-(all-trans-octaprenyl)benzene-1,2-diol 2-O-methyltransferase (EC 2.1.1.222, 2.1.1.64), encoded by CPS_2330 or MetaCyc_GI48_2329_MONOMER.
- 3-(all-trans-octaprenyl)benzene-1,2-diol + H2O + NADP(+) <=> H(+) + 2-octaprenylphenol + dioxygen + NADPH in the intracellular. R04987 (EC 1.14.13.-), encoded by CPS_0296 or MetaCyc_GI48_296_MONOMER.
- H(+) + 4-hydroxy-3-octaprenylbenzoate <=> CO(2) + 2-octaprenylphenol in the intracellular. 3-octaprenyl-4-hydroxybenzoate carboxy-lyase (EC 4.1.1.-), encoded by CPS_0177 or CPS_0408 or MetaCyc_GI48_177_MONOMER.
- H(+) + 4-Hydroxy-3-polyprenylbenzoate <=> CO(2) + 2-Polyprenylphenol in the intracellular. 4-hydroxy-3-polyprenylbenzoate carboxy-lyase (EC 4.1.1.-), encoded by CPS_0177 or CPS_0408.
- H2O + NADP(+) + 2-Polyprenyl-6-hydroxyphenol <=> H(+) + dioxygen + 2-Polyprenylphenol + NADPH in the intracellular. 2-polyprenylphenol,NADPH:oxygen oxidoreductase (6-hydroxylating), encoded by CPS_0296.
- CO(2) + homogentisate <=> 3-(4-hydroxyphenyl)pyruvate + dioxygen in the intracellular. 4-Hydroxyphenylpyruvate:oxygen oxidoreductase (hydroxylating,decarboxylating) (EC 1.13.11.27), encoded by CPS_3484 or MetaCyc_GI48_3484_MONOMER.
- 2-oxoglutarate + L-tyrosine zwitterion <=> 3-(4-hydroxyphenyl)pyruvate + L-glutamate in the intracellular. L-tyrosine:2-oxoglutarate aminotransferase (EC 2.6.1.1, 2.6.1.5, 2.6.1.57, 2.6.1.9), encoded by CPS_3390 or CPS_4970 or CPS_3891.
- H2O + 2-Polyprenyl-6-methoxy-1,4-benzoquinone <=> dioxygen + 2-Polyprenyl-6-methoxyphenol in the intracellular. R08773 (EC 1.14.13.-), encoded by CPS_1272.
- H(+) + S-adenosyl-L-homocysteine + 2-Polyprenyl-6-methoxyphenol <=> S-adenosyl-L-methionine + 2-Polyprenyl-6-hydroxyphenol in the intracellular. S-adenosyl-L-methionine:3-polyprenylcatechol 1-O-methyltransferase (EC 2.1.1.222), encoded by CPS_2330.
- S-adenosyl-L-homocysteine + Ubiquinone <=> S-adenosyl-L-methionine + 2-Polyprenyl-3-methyl-5-hydroxy-6-methoxy-1,4-benzoquinone in the intracellular. R08781 (EC 2.1.1.114, 2.1.1.64), encoded by CPS_2330.
- H2O + NADP(+) + 2-Polyprenyl-3-methyl-5-hydroxy-6-methoxy-1,4-benzoquinone <=> H(+) + dioxygen + NADPH + 2-Polyprenyl-3-methyl-6-methoxy-1,4-benzoquinone in the intracellular. R08775 (EC 1.14.13.-), encoded by CPS_3568.
- S-adenosyl-L-homocysteine + 2-Polyprenyl-3-methyl-6-methoxy-1,4-benzoquinone <=> S-adenosyl-L-methionine + 2-Polyprenyl-6-methoxy-1,4-benzoquinone in the intracellular. R08774 (EC 2.1.1.201), encoded by CPS_0294.
- H(+) + S-adenosyl-L-homocysteine + Ubiquinone-8 <=> S-adenosyl-L-methionine + 5-hydroxy-6-methoxy-3-methyl-2-octaprenyl-1,4-benzoquinone in the intracellular. R05614 (EC 2.1.1.64), encoded by CPS_2330.
- H2O + NADP(+) + 5-hydroxy-6-methoxy-3-methyl-2-octaprenyl-1,4-benzoquinone <=> H(+) + dioxygen + NADPH + 2-Octaprenyl-3-methyl-6-methoxy-1,4-benzoquinone in the intracellular. 2-Octaprenyl-3-methyl-6-methoxy-1,4-benzoquinone ,NADPH2:oxygen oxidoreductase (EC 1.14.13.-), encoded by CPS_3568.
- H(+) + S-adenosyl-L-homocysteine + 2-Octaprenyl-3-methyl-6-methoxy-1,4-benzoquinone <=> S-adenosyl-L-methionine + 6-methoxy-2-octaprenyl-1,4-benzoquinone in the intracellular. methyltransferase (EC 2.1.1.163, 2.1.1.201), encoded by CPS_0294.
- 2-methoxy-6-(all-trans-octaprenyl)phenol + dioxygen + NADPH <=> 6-methoxy-2-octaprenyl-1,4-benzoquinone + H2O + NADP(+) in the intracellular. R04989 (EC 1.14.13.-), encoded by CPS_1272.
- H(+) + Phylloquinone + S-adenosyl-L-homocysteine <=> S-adenosyl-L-methionine + demethylphylloquinone in the intracellular. R06859 (EC 2.1.1.163), encoded by CPS_0294.
- 1,4-dihydroxy-2-naphthoate + Phytyl diphosphate <=> diphosphate(3-) + CO(2) + demethylphylloquinone in the intracellular. R06858 (EC 2.5.1.-), encoded by CPS_4233.
- 1,4-dihydroxy-2-naphthoate + all-trans-Octaprenyl diphosphate <=> diphosphate(3-) + CO(2) + 2-Demethylmenaquinone in the intracellular. all-trans-polyprenyl diphosphate:1,4-dihydroxy-2-naphthoate polyprenyltransferase (EC 2.5.1.74), encoded by CPS_4233.
- H(+) + S-adenosyl-L-homocysteine + Menaquinone <=> S-adenosyl-L-methionine + 2-Demethylmenaquinone in the intracellular. S-adenosyl-L-methione:demethylmenaquinone methyltransferase (EC 2.1.1.163), encoded by CPS_0294.
- H(+) + diphosphate(3-) + 4-Hydroxy-3-polyprenylbenzoate <=> 4-hydroxybenzoate + all-trans-Polyprenyl diphosphate in the intracellular. Polyisopentenylpyrolinate:4-hydroxybenzoate nonaprenyltransferase (EC 2.5.1.-, 2.5.1.39), encoded by CPS_0126.
- 4-hydroxybenzoate + pyruvate <=> chorismate(2-) in the intracellular. chorismate pyruvate-lyase (4-hydroxybenzoate-forming) (EC 4.1.3.40), encoded by CPS_0125 or MetaCyc_GI48_125_MONOMER.
- chorismate(2-) <=> isochorismate(2-) in the intracellular. chorismate hydroxymutase (EC 5.4.4.2, 5.4.99.6), no gene assigned.
- 4-hydroxybenzoate + all-trans-Octaprenyl diphosphate <=> diphosphate(3-) + 4-hydroxy-3-octaprenylbenzoate in the intracellular. all-trans-octaprenyl-diphosphate:4-hydroxybenzoate 3-octaprenyltransferase (EC 2.5.1.-, 2.5.1.39), encoded by CPS_0126 or MetaCyc_GI48_4234_MONOMER.
- H(+) + diphosphate(3-) + nonaprenyl-4-hydroxybenzoate <=> 4-hydroxybenzoate + Solanesyl diphosphate in the intracellular. solanesyl-diphosphate:4-hydroxybenzoate nonaprenyltransferase (EC 2.5.1.39), no gene assigned.
- all-trans-Hexaprenyl diphosphate + 4-hydroxybenzoate <=> diphosphate(3-) + 3-hexaprenyl-4-hydroxybenzoate in the intracellular. R05616 (EC 2.5.1.-, 2.5.1.39), no gene assigned.

Subsystem: Ubiquinone and other terpenoid-quinone biosynthesis